Amino acid metabolism: Valine, Leucine and Isoleucine biosynthesis in an organism or community that the file does not name
Subsystem of SRR9274678.asm1 (Gibbons-Lab/2021_microbiome_course_data), a genome-scale metabolic model of an organism or community that the file does not name. It holds 3 reactions and 3 genes.
The model file names no subsystems; reactions are grouped by the subsystem or pathway that their identifiers have in BiGG, VMH, KEGG or MetaCyc, so a group may be only a fragment of its pathway.

- 2-(alpha-Hydroxyethyl)thiamine diphosphate + Pyruvate -> (S)-2-Acetolactate + Thiamine diphosphate in the cytosol. Acetolactate synthase (step 2), encoded by k141_67_12 or k141_67_13.
- (S)-2-Aceto-2-hydroxybutanoate -> (R)-3-Hydroxy-3-methyl-2-oxopentanoate in the cytosol. Ketol-acid reductoisomerase, encoded by k141_54_72.
- (R)-3-Hydroxy-3-methyl-2-oxopentanoate + H+ + NADPH -> (R)-2,3-Dihydroxy-3-methylpentanoate + NADP+ in the cytosol. Ketol-acid reductoisomerase, (R)-2,3-Dihydroxy-3-methylpentanoate forming, encoded by k141_54_72.